workspaceWorkingMsiModel25Aug (franciscozorrilla/Chalmers-iGEM2018): Omega-3 fatty acid metabolism
Organism: an organism or community that the file does not name
52 reactions.

- m02390c + m02444c -> m00869c + m01596c + m01597c. Very-Long-Chain 3-Oxoacyl Coenzyme A Synthase (EC 2.3.1.199), no gene assigned.
- m00869c + m02039c + m02555c -> m00086c + m02554c. Very-Long-Chain 3-Oxoacyl Coenzyme A Reductase (EC 1.1.1.330), no gene assigned.
- m00086c -> m02040c + m03005c. Very-Long-Chain (3R)-3-Hydroxyacyl Coenzyme A Dehydratase (EC 4.2.1.134), no gene assigned.
- m01664p + m02040c -> m00801p. HMR_2511 (EC 4.2.1.17), no gene assigned.
- m00801p + m02552c -> m00814p + m02039c + m02553c. HMR_2512 (EC 1.1.1.35, 1.1.1.211), no gene assigned.
- m00814p + m01597c -> m00095c + m01261c. HMR_2513 (EC 2.3.1.16), no gene assigned.
- m02039c + m02390c + m02555c + m02630c -> m00108c + 2 m02040c + m02554c. HMR 2472 (EC 1.14.19.-), no gene assigned.
- m00108c + m02444c -> m00811c + m01596c + m01597c. HMR_2475 (EC 2.3.1.199), no gene assigned.
- m00811c + m02039c + m02555c -> m00708c + m02554c. HMR_2478 (EC 1.1.1.330), no gene assigned.
- m00708c -> m01769c + m02040c. HMR_2480 (EC 4.2.1.134), no gene assigned.
- m01769c + m02039c + m02555c -> m00125c + m02554c. HMR_2482 (EC 1.3.1.93), no gene assigned.
- m00125c + m02039c + m02555c + m02630c -> m00103c + 2 m02040c + m02554c. HMR 2484 (EC 1.14.19.-), no gene assigned.
- m00103c + m02444c -> m00863c + m01596c + m01597c. HMR_2486 (EC 2.3.1.199), no gene assigned.
- m00863c + m02039c + m02555c -> m00713c + m02554c. HMR_2489 (EC 1.1.1.330), no gene assigned.
- m00713c -> m00679c + m02040c. HMR_2491 (EC 4.2.1.134), no gene assigned.
- m00679c + m02039c + m02555c -> m00121c + m02554c. HMR_2493 (EC 1.3.1.93), no gene assigned.
- m00121c + m02444c -> m00902c + m01596c + m01597c. HMR_2497 (EC 2.3.1.199), no gene assigned.
- m00902c + m02039c + m02555c -> m00718c + m02554c. HMR_2499 (EC 1.1.1.330), no gene assigned.
- m00718c -> m00680c + m02040c. HMR_2501 (EC 4.2.1.134), no gene assigned.
- m00680c + m02039c + m02555c -> m00134c + m02554c. HMR_2503 (EC 1.3.1.93), no gene assigned.
- m00134c + m02039c + m02553c + m02630c -> m00113c + 2 m02040c + m02552c. HMR_2505 (EC 1.14.19.3), no gene assigned.
- m00113c + m02630c -> m01664p + m02041c. HMR_2510 (EC 1.3.3.6), no gene assigned.
- m01041c + 2 m02039c <-> m01039c + m02040c. HMR_2545, no gene assigned.
- m01039c + m02552c -> m01125c + m02039c + m02553c. HMR_2546 (EC 1.1.1.184, 1.1.1.232), no gene assigned.
- m00861c + m02039c + m02555c -> m00711c + m02554c. HMR_2516 (EC 1.1.1.330), no gene assigned.
- m00711c -> m02040c + m03002c. HMR_2518 (EC 4.2.1.134), no gene assigned.
- m01041c <-> m02040c + m02363c. HMR_2549, no gene assigned.
- m02040c + m02363c -> m02365c. HMR_2551 (EC 3.3.2.6), no gene assigned.
- m02365c + m02555c + m02630c -> m00595c + m02040c + m02554c. HMR_2553 (EC 1.14.13.30), no gene assigned.
- m02040c + m02367c <-> m01974c + m02368c. HMR_2556 (EC 2.3.2.2), no gene assigned.
- m00373c + m02040c <-> m00375c + 2 m02039c. HMR 2560, no gene assigned.
- m02039c + m02555c + m03002c -> m00262c + m02554c. HMR_2520 (EC 1.3.1.93), no gene assigned.
- m00262c + m02444c -> m00901c + m01596c + m01597c. HMR_2522 (EC 2.3.1.199), no gene assigned.
- m00901c + m02039c + m02555c -> m00716c + m02554c. HMR_2524 (EC 1.1.1.330), no gene assigned.
- m00716c -> m02040c + m03003c. HMR_2526 (EC 4.2.1.134), no gene assigned.
- m01038c + m02040c -> m00389c. HMR_2562 (EC 3.3.2.10, 3.3.2.9), no gene assigned.
- m01038c + m02040c -> m00387c + m02039c. HMR_2563 (EC 3.3.2.10, 3.3.2.9), no gene assigned.
- m02039c + m02555c + m03003c -> m00317c + m02554c. HMR_2528 (EC 1.3.1.93), no gene assigned.
- m02039c + m02555c + m03005c -> m00012c + m02554c. Very-Long-Chain Enoyl Coenzyme A Reductase (EC 1.3.1.93), no gene assigned.
- m00012c + m02444c -> m00862c + m01596c + m01597c. Very-Long-Chain 3-Oxoacyl Coenzyme A Synthase (EC 2.3.1.199), no gene assigned.
- m00862c + m02039c + m02555c -> m00712c + m02554c. Very-Long-Chain 3-Oxoacyl Coenzyme A Reductase (EC 1.1.1.330), no gene assigned.
- m00712c -> m02040c + m03006c. Very-Long-Chain (3R)-3-Hydroxyacyl Coenzyme A Dehydratase (EC 4.2.1.134), no gene assigned.
- m00029c + m02630c <-> m01056c + m02040c. HMR_2588 (EC 1.13.11.34), no gene assigned.
- m02039c + m02555c + m03006c -> m00343c + m02554c. Very-Long-Chain Enoyl Coenzyme A Reductase (EC 1.3.1.93), no gene assigned.
- m01784c + m02039c + m02555c + m02630c -> m02040c + m02554c + m02716n. HMR_2582 (EC 1.14.99.1), no gene assigned.
- m02716n <-> m02787c. HMR_2584 (EC 5.3.99.3), no gene assigned.
- m02026c + m02363c -> m02367c. HMR_2552 (EC 4.4.1.20), no gene assigned.
- m00125c + m02444c -> m00861c + m01596c + m01597c. HMR_2515 (EC 2.3.1.199), no gene assigned.
- m01784c + m02630c -> m01041c. HMR_2544 (EC 1.13.11.34), no gene assigned.
- m01784c + m02630c -> m00375c. HMR_2557 (EC 1.14.99.1), no gene assigned.
- m00373c + m02630c -> m01038c + m02040c. HMR_2561 (EC 1.13.11.34), no gene assigned.
- m00028c + m02630c -> m01056c + m02040c. HMR_2586 (EC 1.13.11.34), no gene assigned.